AGORA2 Salmonella enterica subsp enterica serovar Typhimurium str STm12: Cell wall biosynthesis
Organism: Salmonella enterica subsp enterica serovar Typhimurium str STm12
38 reactions and 40 genes.

1. R07384 (CDPEAS)
   CMP + 2 H+ + Plasmenylethanolamine ⇌ 1-Alkenyl-2-acylglycerol + CDP-ethanolamine(1-)  (cytosol)
   Genes: B580_RS41855 or WP_000964141.1

2. Ethanolamine ammonia-lyase (ETHAAL), EC 4.3.1.7
   Ethanolamine → Acetaldehyde + Ammonium  (cytosol)
   Genes: (B580_RS39385 or WP_000769990.1) or (B580_RS39390 or WP_000372335.1) or (WP_000423763.1 or B580_RS51275)

3. Ethanolamine phosphorylase (ETHAP), EC 4.99.1.-
   Ethanolamine + phosphate → (2-Aminoethyl)phosphonate + Hydrogen peroxide  (cytosol)
   Genes: B580_RS50010 or B580_RS31740

4. glucosamine-1-phosphate N-acetyltransferase (G1PACT), EC 2.3.1.157
   Acetyl-CoA + D-Glucosamine 1-phosphate → N-Acetyl-D-glucosamine 1-phosphate + CoA + H+  (cytosol)
   Genes: 1218152.3.4003_5_4.peg

5. glutamine synthetase (uaaAgld) (GLNSP1), EC 6.3.1.2
   ATP + Ammonium + Undecaprenyl-diphospho-N-acetylmuramoyl-(N-acetylglucosamine)-L-alanyl-D-glutamyl-L-lysyl-D-alanyl-D-alanine → ADP + H+ + phosphate + Undecaprenyl-diphospho-N-acetylmuramoyl-(N-acetylglucosamine)-L-alanyl-D-glutaminyl-L-lysyl-D-alanyl-D-alanine  (cytosol)
   Genes: B580_RS47710

6. Hexadecanoyl(palmitoyl)-glycerol-3-phosphate O-acyltransferase (HDG3PACT)
   Glycerol 3-phosphate + fa6coa,Iso-C16:0 CoA Isohexadecanoyl-CoA ⇌ 1-hexadecanoyl-sn-glycerol 3-phosphate + CoA  (cytosol)
   Genes: (B580_RS49720 or WP_001272784.1) or (B580_RS34525 and B580_RS50555)

7. phosphoglucosamine mutase (PGAMT), EC 5.4.2.10
   D-Glucosamine 1-phosphate ⇌ D-Glucosamine 6-phosphate  (cytosol)
   Genes: 1218152.3.3411_3.peg

8. Stearoyl-glycerol-3-phosphate O-acyltransferase (SGAT)
   Glycerol 3-phosphate + Stearoyl-CoA (n-C18:0CoA) → 1-octadecanoyl-sn-glycerol 3-phosphate + CoA  (cytosol)
   Genes: (B580_RS49720 or WP_001272784.1) or (B580_RS34525 and B580_RS50555)

9. Tetradecanoyl-CoA(myristoyl)-glycerol-3-phosphate O-acyltransferase (TDG3PACT)
   Glycerol 3-phosphate + Tetradecanoyl-CoA (n-C14:0CoA) ⇌ 1-tetradecanoyl-sn-glycerol 3-phosphate + CoA  (cytosol)
   Genes: (B580_RS49720 or WP_001272784.1) or (B580_RS34525 and B580_RS50555)

10. dTDP-4-amino-4,6-dideoxy-D-glucose transaminase (TDPAGTA), EC 2.6.1.59
   dTDP-4-dehydro-6-deoxy-alpha-D-glucose(2-) + L-glutamate → 2-Oxoglutarate + dTDP-4-amino-4,6-dideoxy-D-galactose  (cytosol)
   Genes: B580_RS35660

11. dTDP-4-amino-4,6-dideoxy-D-glucose acetyltransferase (TDPADGAT), EC 2.3.1.210
   Acetyl-CoA + dTDP-4-amino-4,6-dideoxy-D-galactose → CoA + dTDP-4-acetamido-4,6-dideoxy-D-galactose + H+  (cytosol)
   Genes: B580_RS35655

12. DTDP-4-Dehydrorhamnose 3, 5-Epimerase (TDPDRE), EC 5.1.3.13
   dTDP-4-dehydro-6-deoxy-alpha-D-glucose(2-) → dTDP-4-dehydro-6-deoxy-L-mannose(2-)  (cytosol)
   Genes: WP_001519907.1 or B580_RS31405

13. myristoyl-lipoteichoic acid synthesis (n=24), linked, N-acetylglucosamine substituted (TECA5S140), EC 2.7.8.-
   Myristoyllipoteichoic acid (n=24), linked, unsubstituted + 24 UDP-N-acetyl-alpha-D-glucosamine(2-) ⇌ 24 H+ + Myristoyllipoteichoic acid (n=24), linked, N-acetyl-D-glucosamine + 24 UDP  (cytosol)
   Genes: B580_RS35625

14. palmitoyl-lipoteichoic acid synthesis (n=24), linked, N-acetylglucosamine substituted (TECA5S160), EC 2.7.8.-
   Palmitoyllipoteichoic acid (n=24), linked, unsubstituted + 24 UDP-N-acetyl-alpha-D-glucosamine(2-) ⇌ 24 H+ + Palmitoyllipoteichoic acid (n=24), linked, N-acetyl-D-glucosamine + 24 UDP  (cytosol)
   Genes: B580_RS35625

15. stearoyl-lipoteichoic acid synthesis (n=24), linked, N-acetylglucosamine substituted (TECA5S180), EC 2.7.8.-
   Stearoyllipoteichoic acid (n=24), linked, unsubstituted + 24 UDP-N-acetyl-alpha-D-glucosamine(2-) ⇌ 24 H+ + Stearoyllipoteichoic acid (n=24), linked, N-acetyl-D-glucosamine + 24 UDP  (cytosol)
   Genes: B580_RS35625

16. anteisopentadecanoyl-lipoteichoic acid synthesis (n=24), linked, N-acetylglucosamine substituted (TECA5SAI15), EC 2.7.8.-
   Anteisopentadecanoyllipoteichoic acid (n=24), linked, unsubstituted + 24 UDP-N-acetyl-alpha-D-glucosamine(2-) ⇌ Anteisopentadecanoyllipoteichoic acid (n=24), linked, N-acetyl-D-glucosamine + 24 H+ + 24 UDP  (cytosol)
   Genes: B580_RS35625

17. anteisoheptadecanoyl-lipoteichoic acid synthesis (n=24), linked, N-acetylglucosamine substituted (TECA5SAI17), EC 2.7.8.-
   Anteisoheptadecanoyllipoteichoic acid (n=24), linked, unsubstituted + 24 UDP-N-acetyl-alpha-D-glucosamine(2-) ⇌ Anteisoheptadecanoyllipoteichoic acid (n=24), linked, N-acetyl-D-glucosamine + 24 H+ + 24 UDP  (cytosol)
   Genes: B580_RS35625

18. isotetradecanoyl-lipoteichoic acid synthesis (n=24), linked, N-acetylglucosamine substituted (TECA5SI14), EC 2.7.8.-
   Isotetradecanoyllipoteichoic acid (n=24), linked, unsubstituted + 24 UDP-N-acetyl-alpha-D-glucosamine(2-) ⇌ 24 H+ + Isotetradecanoyllipoteichoic acid (n=24), linked, N-acetyl-D-glucosamine + 24 UDP  (cytosol)
   Genes: B580_RS35625

19. isopentadecanoyl-lipoteichoic acid synthesis (n=24), linked, N-acetylglucosamine substituted (TECA5SI15), EC 2.7.8.-
   Isopentadecanoyllipoteichoic acid (n=24), linked, unsubstituted + 24 UDP-N-acetyl-alpha-D-glucosamine(2-) ⇌ 24 H+ + Isopentadecanoyllipoteichoic acid (n=24), linked, N-acetyl-D-glucosamine + 24 UDP  (cytosol)
   Genes: B580_RS35625

20. isohexadecanoyl-lipoteichoic acid synthesis (n=24), linked, N-acetylglucosamine substituted (TECA5SI16), EC 2.7.8.-
   Isohexadecanoyllipoteichoic acid (n=24), linked, unsubstituted + 24 UDP-N-acetyl-alpha-D-glucosamine(2-) ⇌ 24 H+ + Isohexadecanoyllipoteichoic acid (n=24), linked, N-acetyl-D-glucosamine + 24 UDP  (cytosol)
   Genes: B580_RS35625

21. isoheptadecanoyl-lipoteichoic acid synthesis (n=24), linked, N-acetylglucosamine substituted (TECA5SI17), EC 2.7.8.-
   Isoheptadecanoyllipoteichoic acid (n=24), linked, unsubstituted + 24 UDP-N-acetyl-alpha-D-glucosamine(2-) ⇌ 24 H+ + Isoheptadecanoyllipoteichoic acid (n=24), linked, N-acetyl-D-glucosamine + 24 UDP  (cytosol)
   Genes: B580_RS35625

22. UDP-N-acetylenolpyruvoylglucosamine reductase (UAPGR), EC 1.1.1.158
   H+ + NADPH + UDP-N-acetyl-3-O-(1-carboxyvinyl)-D-glucosamine → NADP+ + UDP-N-acetylmuramate  (cytosol)
   Genes: B580_RS38490 or WP_000149795.1

23. UDP-N-acetylmuramoyl-L-alanine synthetase (UAMAS), EC 6.3.2.8
   L-alanine + ATP + UDP-N-acetylmuramate → ADP + H+ + phosphate + UDP-N-acetylmuramoyl-L-alanine  (cytosol)
   Genes: B580_RS41875 or (WP_000919233.1 or WP_000167222.1)

24. UDP-N-acetylmuramoyl-L-alanyl-D-glutamate synthetase (UAMAGS), EC 6.3.2.9
   ATP + D-Glutamate + UDP-N-acetylmuramoyl-L-alanine → ADP + H+ + phosphate + UDP-N-acetylmuramoyl-L-alanyl-D-glutamate  (cytosol)
   Genes: B580_RS41860

25. UDP-N-acetylmuramoyl-L-alanyl-D-glutamate:L-lysine ligase (AMAGLL)
   ATP + L-lysine + UDP-N-acetylmuramoyl-L-alanyl-D-glutamate ⇌ ADP + H+ + phosphate + UDP-N-acetylmuramoyl-L-alanyl-alpha-D-glutamyl-L-lysine  (cytosol)
   Genes: WP_001520956.1 or B580_RS35245

26. UDP-N-acetylmuramoyl-L-alanyl-D-glutamyl-meso-2,6-diaminopimelate synthetase (UAAGDS), EC 6.3.2.13
   meso-2,6-Diaminoheptanedioate + ATP + UDP-N-acetylmuramoyl-L-alanyl-D-glutamate → ADP + H+ + phosphate + UDP-N-acetylmuramoyl-L-alanyl-D-gamma-glutamyl-meso-2,6-diaminopimelate  (cytosol)
   Genes: B580_RS41845

27. UDP-N-acetylmuramoyl-L-alanyl-D-glutamyl-meso-2,6-diaminopimeloyl-D-alanyl-D-alanine synthetase (UGMDDS), EC 6.3.2.15
   D-Alanyl-D-alanine + ATP + UDP-N-acetylmuramoyl-L-alanyl-D-gamma-glutamyl-meso-2,6-diaminopimelate → ADP + H+ + phosphate + UDP-N-acetylmuramoyl-L-alanyl-D-glutamyl-meso-2,6-diaminopimeloyl-D-alanyl-D-alanine  (cytosol)

28. phospho-N-acetylmuramoyl-pentapeptide-transferase (meso-2,6-diaminopimelate) (PAPPT3), EC 2.7.8.13
   Undecaprenyl phosphate + UDP-N-acetylmuramoyl-L-alanyl-D-glutamyl-meso-2,6-diaminopimeloyl-D-alanyl-D-alanine → Undecaprenyl-diphospho-N-acetylmuramoyl-L-alanyl-D-glutamyl-meso-2,6-diaminopimeloyl-D-alanyl-D-alanine + UMP  (cytosol)
   Genes: B580_RS41855 or WP_000964141.1

29. UDP-N-acetylglucosamine-N-acetylmuramyl-(pentapeptide)pyrophosphoryl-undecaprenol N-acetylglucosamine transferase (UAGPT3), EC 2.4.1.227
   UDP-N-acetyl-alpha-D-glucosamine(2-) + Undecaprenyl-diphospho-N-acetylmuramoyl-L-alanyl-D-glutamyl-meso-2,6-diaminopimeloyl-D-alanyl-D-alanine → H+ + Undecaprenyl-diphospho-N-acetylmuramoyl-(N-acetylglucosamine)-L-ala-D-glu-meso-2,6-diaminopimeloyl-D-ala-D-ala + UDP  (cytosol)
   Genes: WP_000016613.1 or B580_RS41870

30. glutamine synthetase (uaagmda) (GLNSP3), EC 6.3.1.2
   ATP + Ammonium + Undecaprenyl-diphospho-N-acetylmuramoyl-(N-acetylglucosamine)-L-ala-D-glu-meso-2,6-diaminopimeloyl-D-ala-D-ala → ADP + H+ + phosphate + Undecaprenyl-diphospho-N-acetylmuramoyl-(N-acetylglucosamine)-L-alanyl-D-glutaminyl-meso-2,6-diaminopimeloyl-D-alanyl-D-alanine  (cytosol)
   Genes: B580_RS47710

31. Peptidoglycan subunit synthesis (PEPGLY)
   Peptidoglycan polymer (n-1 subunits) + H+ + Undecaprenyl-diphospho-N-acetylmuramoyl-(N-acetylglucosamine)-L-ala-D-glu-meso-2,6-diaminopimeloyl-D-ala-D-ala → Peptidoglycan polymer (n subunits) + CO2 + Undecaprenyl diphosphate  (cytosol)
   Genes: B580_RS42175 or B580_RS44035

32. undecaprenyl-diphosphatase (UDCPDP), EC 3.6.1.27
   H2O + Undecaprenyl diphosphate → H+ + phosphate + Undecaprenyl phosphate  (cytosol)
   Genes: WP_001738110.1 or WP_001281933.1 or B580_RS34535

33. UDP-N-acetylglucosamine:undecaprenylphosphate N-acetylglucosamine -1-phosphate transferase (ACGAMT), EC 2.7.8.33
   UDP-N-acetyl-alpha-D-glucosamine(2-) + Undecaprenyl phosphate → UMP + Undecaprenyl diphospho N-acetyl-glucosamine  (cytosol)
   Genes: B580_RS35625

34. phospho-N-acetylmuramoyl-pentapeptide-transferase (gamma-glutamate) (PAPPT2), EC 2.7.8.13
   UDP-N-acetylmuramoyl-L-alanyl-gamma-D-glutamyl-L-lysyl-D-alanyl-D-alanine + Undecaprenyl phosphate → Undecaprenyl-diphospho-N-acetylmuramoyl-L-alanyl-gamma-D-glutamyl-L-lysyl-D-alanyl-D-alanine + UMP  (cytosol)
   Genes: B580_RS41855 or WP_000964141.1

35. UDP-N-acetylglucosamine-N-acetylmuramyl-(pentapeptide)pyrophosphoryl-undecaprenol N-acetylglucosamine transferase (UAGPT2), EC 2.4.1.227
   Undecaprenyl-diphospho-N-acetylmuramoyl-L-alanyl-gamma-D-glutamyl-L-lysyl-D-alanyl-D-alanine + UDP-N-acetyl-alpha-D-glucosamine(2-) → H+ + Undecaprenyl-diphospho-N-acetylmuramoyl-(N-acetylglucosamine)-L-alanyl-gamma-D-glutamyl-L-lysyl-D-alanyl-D-alanine + UDP  (cytosol)
   Genes: WP_000016613.1 or B580_RS41870

36. glutamine synthetase (uaaGgla) (GLNSP2), EC 6.3.1.2
   ATP + Ammonium + Undecaprenyl-diphospho-N-acetylmuramoyl-(N-acetylglucosamine)-L-alanyl-gamma-D-glutamyl-L-lysyl-D-alanyl-D-alanine → ADP + H+ + phosphate + Undecaprenyl-diphospho-N-acetylmuramoyl-(N-acetylglucosamine)-L-alanyl-D-isoglutaminyl-L-lysyl-D-alanyl-D-alanine  (cytosol)
   Genes: B580_RS47710

37. Undecaprenyl diphosphate synthase (UDCPDPS), EC 2.5.1.31
   Farnesyl diphosphate + 8 Isopentenyl diphosphate → 8 Diphosphate + Undecaprenyl diphosphate  (cytosol)
   Genes: B580_RS42330

38. URFGTT, EC 2.1.1.-
   2-Octaprenyl-6-methoxy-1,4-benzoquinone + S-Adenosyl-L-methionine → 2-Octaprenyl-3-methyl-6-methoxy-1,4-benzoquinone + S-Adenosyl-L-homocysteine + H+  (cytosol)
   Genes: 1218152.3.4098_13.peg